One subsystem of soybeangeorge (diCenzo-Lab/011_2023_Soybean_FBA), a genome-scale metabolic model of an organism or community that the file does not name: 3 reactions and 4 genes.
The model file names no subsystems; reactions are grouped by the subsystem or pathway that their identifiers have in BiGG, VMH, KEGG or MetaCyc, so a group may be only a fragment of its pathway.

1. AMP-5'-nucleotidase
   H2O + AMP -> phosphate + adenosine  (cytosol)

2. Adenosine aminohydrolase
   H+ + H2O + adenosine -> ammonium + inosine  (cytosol)
   Genes: GN7V-46139 or GN7V-51541 or GN7V-49933 or GN7V-61558

3. inosine phosphorylase
   phosphate + inosine -> α-D-ribose-1-phosphate + hypoxanthine  (cytosol)

Genes: GN7V-46139, GN7V-51541, GN7V-49933, GN7V-61558

Subsystem: purine nucleotides degradation II (aerobic)